Pathway: Carbon metabolism - Macrococcus epidermidis
KEGG pathway mepi01200
Organism: Macrococcus epidermidis (Prokaryotes > Bacteria > Bacilli > Macrococcus)
Projected from a reference pathway through KEGG orthologs, so not all of it need apply to this organism.
Only part of this genome's gene assignments is listed here.
Class: Pathway map

Carbon metabolism is the most basic aspect of life. This map presents an overall view of central carbon metabolism, where the number of carbons is shown for each compound denoted by a circle, excluding a cofactor (CoA, CoM, THF, or THMPT) that is replaced by an asterisk. The map contains carbon utilization pathways of glycolysis (map00010), pentose phosphate pathway (map00030), and citrate cycle (map00020), and six known carbon fixation pathways (map00710 and map00720) as well as some pathways of methane metabolism (map00680). The six carbon fixation pathways are: (1) reductive pentose phosphate cycle (Calvin cycle) in plants and cyanobacteria that perform oxygenic photosynthesis, (2) reductive citrate cycle in photosynthetic green sulfur bacteria and some chemolithoautotrophs, (3) 3-hydroxypropionate bi-cycle in photosynthetic green nonsulfur bacteria, two variants of 4-hydroxybutyrate pathways in Crenarchaeota called (4) hydroxypropionate-hydroxybutyrate cycle and (5) dicarboxylate-hydroxybutyrate cycle, and (6) reductive acetyl-CoA pathway in methanogenic bacteria.

Pentose phosphate pathway (Pentose phosphate cycle) (module M00004, complete in this genome):
1) beta-D-Glucose 6-phosphate => D-Glucono-1,5-lactone 6-phosphate. beta-D-Glucose 6-phosphate + NADP+ <=> D-Glucono-1,5-lactone 6-phosphate + NADPH + H+ (R02736, EC 1.1.1.363, 1.1.1.49). Catalysed by glucose-6-phosphate 1-dehydrogenase: KFV12_07890. Alternatively: beta-D-Glucose 6-phosphate + NAD+ <=> D-Glucono-1,5-lactone 6-phosphate + NADH + H+ (R10907, EC 1.1.1.363). Catalysed by glucose-6-phosphate 1-dehydrogenase: KFV12_07890.
2) D-Glucono-1,5-lactone 6-phosphate => 6-Phospho-D-gluconate. D-Glucono-1,5-lactone 6-phosphate + H2O <=> 6-Phospho-D-gluconate (R02035, EC 3.1.1.31). Catalysed by 6-phosphogluconolactonase: KFV12_11040.
3) 6-Phospho-D-gluconate => D-Ribulose 5-phosphate. 6-Phospho-D-gluconate + NADP+ <=> D-Ribulose 5-phosphate + CO2 + NADPH + H+ (R01528, EC 1.1.1.44). Catalysed by 6-phosphogluconate dehydrogenase: gndA (KFV12_07905). Alternatively: 6-Phospho-D-gluconate + NAD+ <=> D-Ribulose 5-phosphate + CO2 + NADH + H+ (R10221, EC 1.1.1.343). Catalysed by 6-phosphogluconate dehydrogenase: gndA.
4) D-Ribulose 5-phosphate <=> D-Xylulose 5-phosphate (R01529, EC 5.1.3.1). Catalysed by ribulose-phosphate 3-epimerase: KFV12_05805.
5) From the product of step 3: D-Ribulose 5-phosphate <=> D-Ribose 5-phosphate. D-Ribose 5-phosphate <=> D-Ribulose 5-phosphate (R01056, EC 5.3.1.6). Catalysed by ribose 5-phosphate isomerase B: rpiB (KFV12_11760).
6) D-Ribose 5-phosphate + D-Xylulose 5-phosphate <=> Sedoheptulose 7-phosphate + D-Glyceraldehyde 3-phosphate. Sedoheptulose 7-phosphate + D-Glyceraldehyde 3-phosphate <=> D-Ribose 5-phosphate + D-Xylulose 5-phosphate (R01641, EC 2.2.1.1). Catalysed by transketolase: tkt (KFV12_06540).
7) Sedoheptulose 7-phosphate + D-Glyceraldehyde 3-phosphate <=> D-Erythrose 4-phosphate + D-Fructose 6-phosphate (R08575, EC 2.2.1.2). Catalysed by transaldolase: KFV12_10030.
8) D-Erythrose 4-phosphate + D-Xylulose 5-phosphate <=> D-Fructose 6-phosphate + D-Glyceraldehyde 3-phosphate. D-Fructose 6-phosphate + D-Glyceraldehyde 3-phosphate <=> D-Erythrose 4-phosphate + D-Xylulose 5-phosphate (R01067, EC 2.2.1.1). Catalysed by transketolase: tkt.
9) D-Fructose 6-phosphate <=> alpha-D-Glucose 6-phosphate. alpha-D-Glucose 6-phosphate <=> D-Fructose 6-phosphate (R13199, EC 5.3.1.9). Catalysed by glucose-6-phosphate isomerase: KFV12_04455.
10) alpha-D-Glucose 6-phosphate <=> beta-D-Glucose 6-phosphate (R02739, EC 5.3.1.9). Catalysed by glucose-6-phosphate isomerase: KFV12_04455.

Glycolysis (Embden-Meyerhof pathway), glucose => pyruvate (module M00001, complete in this genome):
1) alpha-D-Glucose => alpha-D-Glucose 6-phosphate. ATP + alpha-D-Glucose <=> ADP + alpha-D-Glucose 6-phosphate (R01786, EC 2.7.1.2). Catalysed by glucokinase: KFV12_08235.
2) alpha-D-Glucose 6-phosphate <=> D-Fructose 6-phosphate. Reaction R13199 (KFV12_04455), as in step 9 of module M00004.
3) D-Fructose 6-phosphate => D-Fructose 1,6-bisphosphate. ATP + D-Fructose 6-phosphate <=> ADP + D-Fructose 1,6-bisphosphate (R00756, EC 2.7.1.11). Catalysed by 6-phosphofructokinase 1: pfkA (KFV12_09270).
4) D-Fructose 1,6-bisphosphate <=> Glycerone phosphate + D-Glyceraldehyde 3-phosphate (R01068, EC 4.1.2.13). Catalysed by fructose-bisphosphate aldolase, class II: KFV12_11815.
5) Glycerone phosphate <=> D-Glyceraldehyde 3-phosphate. D-Glyceraldehyde 3-phosphate <=> Glycerone phosphate (R01015, EC 5.3.1.1). Catalysed by triosephosphate isomerase (TIM): tpiA (KFV12_04025).
6) D-Glyceraldehyde 3-phosphate <=> 3-Phospho-D-glyceroyl phosphate. D-Glyceraldehyde 3-phosphate + Orthophosphate + NAD+ <=> 3-Phospho-D-glyceroyl phosphate + NADH + H+ (R01061, EC 1.2.1.12, 1.2.1.59). Catalysed by glyceraldehyde 3-phosphate dehydrogenase (phosphorylating): gap (KFV12_04015); glyceraldehyde-3-phosphate dehydrogenase (NAD(P)+) (phosphorylating): KFV12_09215. Alternatively: D-Glyceraldehyde 3-phosphate + Orthophosphate + NADP+ <=> 3-Phospho-D-glyceroyl phosphate + NADPH + H+ (R01063, EC 1.2.1.59). Catalysed by glyceraldehyde-3-phosphate dehydrogenase (NAD(P)+) (phosphorylating): KFV12_09215.
7) 3-Phospho-D-glyceroyl phosphate <=> 3-Phospho-D-glycerate. ATP + 3-Phospho-D-glycerate <=> ADP + 3-Phospho-D-glyceroyl phosphate (R01512, EC 2.7.2.3). Catalysed by phosphoglycerate kinase: KFV12_04020.
8) 3-Phospho-D-glycerate <=> 2-Phospho-D-glycerate. 2-Phospho-D-glycerate <=> 3-Phospho-D-glycerate (R01518, EC 5.4.2.11, 5.4.2.12). Catalysed by 2,3-bisphosphoglycerate-dependent phosphoglycerate mutase: KFV12_00520, KFV12_06980, KFV12_09055; 2,3-bisphosphoglycerate-independent phosphoglycerate mutase: gpmI (KFV12_04030).
9) 2-Phospho-D-glycerate <=> Phosphoenolpyruvate. 2-Phospho-D-glycerate <=> Phosphoenolpyruvate + H2O (R00658, EC 4.2.1.11). Catalysed by enolase 1/2/3: eno (KFV12_04035).
10) Phosphoenolpyruvate => Pyruvate. ATP + Pyruvate <=> ADP + Phosphoenolpyruvate (R00200, EC 2.7.1.40). Catalysed by pyruvate kinase: pyk (KFV12_09265).

Citrate cycle (TCA cycle, Krebs cycle) (module M00009, complete in this genome):
1) Acetyl-CoA + Oxaloacetate <=> Citrate. Citrate + CoA <=> Acetyl-CoA + H2O + Oxaloacetate (R00351, EC 2.3.3.1). Catalysed by citrate synthase: KFV12_09255.
2) Citrate => Isocitrate. Citrate <=> cis-Aconitate + H2O (R01325, EC 4.2.1.3). Catalysed by aconitate hydratase: acnA (KFV12_06605). Then: Isocitrate <=> cis-Aconitate + H2O (R01900, EC 4.2.1.3). Catalysed by aconitate hydratase: acnA. Alternatively: Citrate <=> Isocitrate (R01324, EC 4.2.1.3). Catalysed by aconitate hydratase: acnA.
3) Isocitrate => 2-Oxoglutarate. Isocitrate + NADP+ <=> Oxalosuccinate + NADPH + H+ (R01899, EC 1.1.1.42). Catalysed by isocitrate dehydrogenase: icd (KFV12_09250). Then: Oxalosuccinate <=> 2-Oxoglutarate + CO2 (R00268, EC 1.1.1.42). Catalysed by isocitrate dehydrogenase: icd. Alternatively: Isocitrate + NADP+ <=> 2-Oxoglutarate + CO2 + NADPH + H+ (R00267, EC 1.1.1.42). Catalysed by isocitrate dehydrogenase: icd.
4) 2-Oxoglutarate + Enzyme N6-(lipoyl)lysine => [Dihydrolipoyllysine-residue succinyltransferase] S-succinyldihydrolipoyllysine. 2-Oxoglutarate + Thiamin diphosphate <=> 3-Carboxy-1-hydroxypropyl-ThPP + CO2 (R00621, EC 1.2.4.2). Catalysed by 2-oxoglutarate dehydrogenase E1 component: KFV12_07305. Then: 3-Carboxy-1-hydroxypropyl-ThPP + Enzyme N6-(lipoyl)lysine <=> [Dihydrolipoyllysine-residue succinyltransferase] S-succinyldihydrolipoyllysine + Thiamin diphosphate (R03316, EC 1.2.4.2). Catalysed by 2-oxoglutarate dehydrogenase E1 component: KFV12_07305. Alternatively: 2-Oxoglutarate + Enzyme N6-(lipoyl)lysine <=> [Dihydrolipoyllysine-residue succinyltransferase] S-succinyldihydrolipoyllysine + CO2 (R01700, EC 1.2.4.2). Catalysed by 2-oxoglutarate dehydrogenase E1 component: KFV12_07305.
5) [Dihydrolipoyllysine-residue succinyltransferase] S-succinyldihydrolipoyllysine => Succinyl-CoA + Enzyme N6-(dihydrolipoyl)lysine. Succinyl-CoA + Enzyme N6-(dihydrolipoyl)lysine <=> CoA + [Dihydrolipoyllysine-residue succinyltransferase] S-succinyldihydrolipoyllysine (R02570, EC 2.3.1.61). Catalysed by 2-oxoglutarate dehydrogenase E2 component (dihydrolipoamide succinyltransferase): odhB (KFV12_07300).
6) Enzyme N6-(dihydrolipoyl)lysine => Enzyme N6-(lipoyl)lysine. Enzyme N6-(dihydrolipoyl)lysine + NAD+ <=> Enzyme N6-(lipoyl)lysine + NADH + H+ (R07618, EC 1.8.1.4). Catalysed by dihydrolipoyl dehydrogenase: lpdA (KFV12_02380), lpdA (KFV12_05100).
Alternative to steps 4-5: 2-Oxoglutarate <=> Succinyl-CoA. 2 Reduced ferredoxin + Succinyl-CoA + CO2 + 2 H+ <=> 2 Oxidized ferredoxin + 2-Oxoglutarate + CoA (R01197, EC 1.2.7.11, 1.2.7.3). Catalysed by 2-oxoglutarate/2-oxoacid ferredoxin oxidoreductase subunit alpha: KFV12_06225; 2-oxoglutarate/2-oxoacid ferredoxin oxidoreductase subunit beta: KFV12_06230.
7) Succinyl-CoA <=> Succinate. ATP + Succinate + CoA <=> ADP + Orthophosphate + Succinyl-CoA (R00405, EC 6.2.1.5). Catalysed by succinyl-CoA synthetase alpha subunit: sucD (KFV12_05980); succinyl-CoA synthetase beta subunit: sucC (KFV12_05975).
8) Succinate <=> Fumarate. Quinone + Succinate <=> Hydroquinone + Fumarate (R02164, EC 1.3.5.1). Catalysed by succinate dehydrogenase flavoprotein subunit: sdhA (KFV12_08955); succinate dehydrogenase iron-sulfur subunit: sdhB (KFV12_08950); succinate dehydrogenase cytochrome b subunit: KFV12_08960.
9) Fumarate <=> (S)-Malate. (S)-Malate <=> Fumarate + H2O (R01082, EC 4.2.1.2). Catalysed by fumarate hydratase, class II: fumC (KFV12_10360).
10) (S)-Malate => Oxaloacetate. (S)-Malate + NAD+ <=> Oxaloacetate + NADH + H+ (R00342, EC 1.1.1.37). Catalysed by malate dehydrogenase: mdh (KFV12_09245). Alternatively: (S)-Malate + Quinone <=> Oxaloacetate + Hydroquinone (R00361, EC 1.1.5.4). Catalysed by malate dehydrogenase (quinone): mqo (KFV12_03180).

Formaldehyde assimilation, ribulose monophosphate pathway (module M00345, complete in this genome):
1) D-Ribulose 5-phosphate + Formaldehyde <=> D-arabino-Hex-3-ulose 6-phosphate (R05338, EC 4.1.2.43). Catalysed by 3-hexulose-6-phosphate synthase: hxlA (KFV12_00630).
2) D-arabino-Hex-3-ulose 6-phosphate <=> D-Fructose 6-phosphate (R05339, EC 5.3.1.27). Catalysed by 6-phospho-3-hexuloisomerase: hxlB (KFV12_00625).
3) D-Fructose 6-phosphate => D-Fructose 1,6-bisphosphate. Reaction R00756 (pfkA), as in step 3 of module M00001.
4) D-Fructose 1,6-bisphosphate <=> D-Glyceraldehyde 3-phosphate. Reaction R01068 (KFV12_11815), as in step 4 of module M00001.

Glycine cleavage system (module M00621, complete in this genome):
1) Glycine + Lipoylprotein <=> [Protein]-S8-aminomethyldihydrolipoyllysine + CO2 (R03425, EC 1.4.4.2). Catalysed by glycine cleavage system P protein (glycine dehydrogenase) subunit 1: gcvPA (KFV12_08175); glycine cleavage system P protein (glycine dehydrogenase) subunit 2: gcvPB (KFV12_08170).
2) [Protein]-S8-aminomethyldihydrolipoyllysine + Tetrahydrofolate <=> Dihydrolipoylprotein + 5,10-Methylenetetrahydrofolate + Ammonia (R04125, EC 2.1.2.10). Catalysed by glycine cleavage system T protein (aminomethyltransferase): gcvT (KFV12_08180).
3) Dihydrolipoylprotein => Lipoylprotein. Dihydrolipoylprotein + NAD+ <=> Lipoylprotein + NADH + H+ (R03815, EC 1.8.1.4). Catalysed by dihydrolipoyl dehydrogenase: lpdA.
4) From the substrate of step 2: Glycine + Tetrahydrofolate => Ammonia + 5,10-Methylenetetrahydrofolate. Glycine + Tetrahydrofolate + NAD+ <=> 5,10-Methylenetetrahydrofolate + Ammonia + CO2 + NADH + H+ (R01221, EC 1.4.1.27). Catalysed by glycine cleavage system P protein (glycine dehydrogenase) subunit 1: gcvPA; glycine cleavage system P protein (glycine dehydrogenase) subunit 2: gcvPB; dihydrolipoyl dehydrogenase: lpdA; glycine cleavage system T protein (aminomethyltransferase): gcvT; glycine cleavage system H protein: gcvH (KFV12_04190).

Cysteine biosynthesis, serine => cysteine (module M00021, complete in this genome):
1) L-Serine => O-Acetyl-L-serine. L-Serine + Acetyl-CoA <=> O-Acetyl-L-serine + CoA (R00586, EC 2.3.1.30). Catalysed by serine O-acetyltransferase: cysE (KFV12_12660).
2) O-Acetyl-L-serine + Hydrogen sulfide => L-Cysteine. O-Acetyl-L-serine + Hydrogen sulfide <=> L-Cysteine + Acetate (R00897, EC 2.5.1.47). Catalysed by cysteine synthase: cysK (KFV12_12830).

Phosphate acetyltransferase-acetate kinase pathway, acetyl-CoA => acetate (module M00579, complete in this genome):
1) Acetyl-CoA <=> Acetyl phosphate. Acetyl-CoA + Orthophosphate <=> CoA + Acetyl phosphate (R00230, EC 2.3.1.8). Catalysed by phosphate acetyltransferase: pta (KFV12_12405).
2) Acetyl phosphate <=> Acetate. ATP + Acetate <=> ADP + Acetyl phosphate (R00315, EC 2.7.2.1). Catalysed by acetate kinase: KFV12_09335.

Reductive pentose phosphate cycle (Calvin cycle) (module M00165, partly present):
1) CO2 + D-Ribulose 1,5-bisphosphate => 3-Phospho-D-glycerate. Reaction R00024.
2) 3-Phospho-D-glycerate <=> 3-Phospho-D-glyceroyl phosphate. Reaction R01512 (KFV12_04020), as in step 7 of module M00001.
3) 3-Phospho-D-glyceroyl phosphate <=> D-Glyceraldehyde 3-phosphate. Reaction R01061 (gap, KFV12_09215), as in step 6 of module M00001. Alternatively: Reaction R01063 (KFV12_09215), as in step 6 of module M00001.
4) D-Glyceraldehyde 3-phosphate <=> Glycerone phosphate. Reaction R01015 (tpiA), as in step 5 of module M00001.
5) D-Glyceraldehyde 3-phosphate + Glycerone phosphate <=> D-Fructose 1,6-bisphosphate. Reaction R01068 (KFV12_11815), as in step 4 of module M00001.
6) D-Fructose 1,6-bisphosphate => D-Fructose 6-phosphate. D-Fructose 1,6-bisphosphate + H2O <=> D-Fructose 6-phosphate + Orthophosphate (R00762, EC 3.1.3.11). Catalysed by fructose-1,6-bisphosphatase II: glpX (KFV12_11800).
7) D-Fructose 6-phosphate + D-Glyceraldehyde 3-phosphate <=> D-Erythrose 4-phosphate + D-Xylulose 5-phosphate. Reaction R01067 (tkt), as in step 8 of module M00004.
8) D-Erythrose 4-phosphate + Glycerone phosphate => Sedoheptulose 1,7-bisphosphate. Sedoheptulose 1,7-bisphosphate <=> Glycerone phosphate + D-Erythrose 4-phosphate (R01829, EC 4.1.2.13). Catalysed by fructose-bisphosphate aldolase, class II: KFV12_11815.
9) From the product of step 7: D-Erythrose 4-phosphate + D-Fructose 6-phosphate <=> Sedoheptulose 7-phosphate + D-Glyceraldehyde 3-phosphate. Reaction R08575 (KFV12_10030), as in step 7 of module M00004.
10) From the product of step 8: Sedoheptulose 1,7-bisphosphate => Sedoheptulose 7-phosphate. Reaction R01845.
11) Sedoheptulose 7-phosphate + D-Glyceraldehyde 3-phosphate <=> D-Ribose 5-phosphate + D-Xylulose 5-phosphate. Reaction R01641 (tkt), as in step 6 of module M00004.
12) D-Ribose 5-phosphate <=> D-Ribulose 5-phosphate. Reaction R01056 (rpiB), as in step 5 of module M00004.
13) From the product of step 11: D-Xylulose 5-phosphate <=> D-Ribulose 5-phosphate. Reaction R01529 (KFV12_05805), as in step 4 of module M00004.
14) D-Ribulose 5-phosphate => D-Ribulose 1,5-bisphosphate. Reaction R01523.

Reductive citrate cycle (Arnon-Buchanan cycle) (module M00173, partly present):
1) Acetyl-CoA <=> Pyruvate. 2 Reduced ferredoxin + Acetyl-CoA + CO2 + 2 H+ <=> 2 Oxidized ferredoxin + Pyruvate + CoA (R01196, EC 1.2.7.11). Catalysed by 2-oxoglutarate/2-oxoacid ferredoxin oxidoreductase subunit alpha: KFV12_06225; 2-oxoglutarate/2-oxoacid ferredoxin oxidoreductase subunit beta: KFV12_06230.
2) Pyruvate => Phosphoenolpyruvate. ATP + Pyruvate + Orthophosphate <=> AMP + Phosphoenolpyruvate + Diphosphate (R00206, EC 2.7.9.1). Catalysed by pyruvate, orthophosphate dikinase: ppdK (KFV12_02225).
3) Phosphoenolpyruvate => Oxaloacetate. Reaction R00345.
Alternative to steps 2-3: Pyruvate => Oxaloacetate. ATP + Pyruvate + HCO3- <=> ADP + Orthophosphate + Oxaloacetate (R00344, EC 6.4.1.1). Catalysed by pyruvate carboxylase: KFV12_05185.
4) Oxaloacetate <=> (S)-Malate. Reaction R00342 (mdh), as in step 10 of module M00009.
5) (S)-Malate <=> Fumarate. Reaction R01082 (fumC), as in step 9 of module M00009.
6) Fumarate <=> Succinate. Reaction R02164 (sdhA, sdhB, KFV12_08960), as in step 8 of module M00009.
7) Succinate <=> Succinyl-CoA. Reaction R00405 (sucD, sucC), as in step 7 of module M00009.
8) Succinyl-CoA <=> 2-Oxoglutarate. Reaction R01197 (KFV12_06225, KFV12_06230), as in the alternative to steps 4-5 of module M00009.
9) 2-Oxoglutarate <=> Isocitrate. Reaction R00267 (icd), as in step 3 of module M00009.
10) Isocitrate => cis-Aconitate. Reaction R01900 (acnA), as in step 2 of module M00009.
11) cis-Aconitate => Citrate. Reaction R01325 (acnA), as in step 2 of module M00009.
12) Citrate => (3S)-Citryl-CoA. Reaction R01322.
13) (3S)-Citryl-CoA => Oxaloacetate + Acetyl-CoA. Reaction R00354.

Further reactions:
Acetyl-CoA => Malonyl-CoA. ATP + Acetyl-CoA + HCO3- <=> ADP + Orthophosphate + Malonyl-CoA (R00742, EC 6.4.1.2). Catalysed by acetyl-CoA carboxylase, biotin carboxylase subunit: accC (KFV12_08135), accC (KFV12_10010); acetyl-CoA carboxylase carboxyl transferase subunit alpha: accA (KFV12_09275); acetyl-CoA carboxylase carboxyl transferase subunit beta: KFV12_09280; acetyl-CoA carboxylase biotin carboxyl carrier protein: accB (KFV12_08140).
Hydrogen peroxide => Oxygen. 2 Hydrogen peroxide <=> Oxygen + 2 H2O (R00009, EC 1.11.1.6). Catalysed by catalase: KFV12_00940, KFV12_06455.
Glycine => L-Serine. 5,10-Methylenetetrahydrofolate + Glycine + H2O <=> Tetrahydrofolate + L-Serine (R00945, EC 2.1.2.1). Catalysed by glycine hydroxymethyltransferase: KFV12_11750.
Acetate => Acetyl-CoA. ATP + Acetate + CoA <=> AMP + Diphosphate + Acetyl-CoA (R00235, EC 6.2.1.1). Catalysed by acetyl-CoA synthetase: acsA (KFV12_09480).
Formate + Tetrahydrofolate => 10-Formyltetrahydrofolate. Tetrahydrofolate + Formate + ATP <=> ADP + Orthophosphate + 10-Formyltetrahydrofolate (R00943, EC 6.3.4.3). Catalysed by formate--tetrahydrofolate ligase: KFV12_09475.
10-Formyltetrahydrofolate => 5,10-Methenyltetrahydrofolate. 5,10-Methenyltetrahydrofolate + H2O <=> 10-Formyltetrahydrofolate + H+ (R01655, EC 3.5.4.9). Catalysed by methylenetetrahydrofolate dehydrogenase (NADP+) / methenyltetrahydrofolate cyclohydrolase: folD (KFV12_04945).
5,10-Methenyltetrahydrofolate => 5,10-Methylenetetrahydrofolate. 5,10-Methylenetetrahydrofolate + NADP+ <=> 5,10-Methenyltetrahydrofolate + NADPH (R01220, EC 1.5.1.5). Catalysed by methylenetetrahydrofolate dehydrogenase (NADP+) / methenyltetrahydrofolate cyclohydrolase: folD.
Oxaloacetate => Phosphoenolpyruvate. ATP + Oxaloacetate <=> ADP + Phosphoenolpyruvate + CO2 (R00341, EC 4.1.1.49). Catalysed by phosphoenolpyruvate carboxykinase (ATP): pckA (KFV12_10070).
D-Ribose 5-phosphate <=> 5-Phospho-alpha-D-ribose 1-diphosphate. ATP + D-Ribose 5-phosphate <=> AMP + 5-Phospho-alpha-D-ribose 1-diphosphate (R01049, EC 2.7.6.1). Catalysed by ribose-phosphate pyrophosphokinase: KFV12_12895.
(Z)-But-2-ene-1,2,3-tricarboxylate <=> (2S,3R)-3-Hydroxybutane-1,2,3-tricarboxylate. (2S,3R)-3-Hydroxybutane-1,2,3-tricarboxylate <=> (Z)-But-2-ene-1,2,3-tricarboxylate + H2O (R04425, EC 4.2.1.99). Catalysed by aconitate hydratase A / 2-methylisocitrate dehydratase: acnA.
Pyruvate => Acetyl-CoA. Pyruvate + CoA + NAD+ <=> Acetyl-CoA + CO2 + NADH + H+ (R00209, EC 1.2.1.104). Catalysed by pyruvate dehydrogenase E1 component subunit alpha: pdhA (KFV12_05085); pyruvate dehydrogenase E1 component subunit beta: KFV12_05090; dihydrolipoyl dehydrogenase: lpdA; pyruvate dehydrogenase E2 component (dihydrolipoyllysine-residue acetyltransferase): KFV12_02395, KFV12_05095.
(S)-3-Hydroxybutanoyl-CoA <=> Acetoacetyl-CoA. (S)-3-Hydroxybutanoyl-CoA + NADP+ <=> Acetoacetyl-CoA + NADPH + H+ (R01976, EC 1.1.1.157). Catalysed by 3-hydroxybutyryl-CoA dehydrogenase: KFV12_12235.
2-Oxoglutarate => Succinyl-CoA. 2-Oxoglutarate + CoA + NAD+ <=> Succinyl-CoA + CO2 + NADH + H+ (R08549, EC 1.2.1.105). Catalysed by 2-oxoglutarate dehydrogenase E1 component: KFV12_07305; dihydrolipoyl dehydrogenase: lpdA; 2-oxoglutarate dehydrogenase E2 component (dihydrolipoamide succinyltransferase): odhB.
alpha-D-Glucose 6-phosphate <=> beta-D-Fructose 6-phosphate (R02740, EC 5.3.1.9). Catalysed by glucose-6-phosphate isomerase: KFV12_04455.
L-Serine => Ammonia + Pyruvate. L-Serine <=> Pyruvate + Ammonia (R00220, EC 4.3.1.17). Catalysed by L-serine dehydratase: sdaAB (KFV12_00930), sdaAA (KFV12_00935), sdaAB (KFV12_05845), sdaAA (KFV12_05850).
Formate => CO2. Formate + NAD+ <=> H+ + CO2 + NADH (R00519, EC 1.17.1.9). Catalysed by formate dehydrogenase major subunit: fdhF (KFV12_01945).
D-Gluconic acid => 6-Phospho-D-gluconate. ATP + D-Gluconic acid <=> ADP + 6-Phospho-D-gluconate (R01737, EC 2.7.1.12). Catalysed by gluconokinase: gntK (KFV12_03320).
Formaldehyde => Formate. S-(Hydroxymethyl)glutathione + NAD+ <=> S-Formylglutathione + NADH + H+ (R06983, EC 1.1.1.284). Catalysed by S-(hydroxymethyl)glutathione dehydrogenase / alcohol dehydrogenase: KFV12_00645.
Formamide => Formate + Ammonia. Formamide + H2O <=> Formate + Ammonia (R00524, EC 3.5.1.49). Catalysed by formamidase: KFV12_09975.
Links beta-D-Glucose and D-Glucono-1,5-lactone. beta-D-Glucose + NAD+ <=> D-Glucono-1,5-lactone + NADH + H+ (R01520, EC 1.1.1.47). Catalysed by glucose 1-dehydrogenase: KFV12_01675, KFV12_10865.
Links beta-D-Glucose and D-Glucono-1,5-lactone. beta-D-Glucose + NADP+ <=> D-Glucono-1,5-lactone + NADPH + H+ (R01521, EC 1.1.1.47). Catalysed by glucose 1-dehydrogenase: KFV12_01675, KFV12_10865.

Modules complete in this genome:
Cysteine biosynthesis, serine => cysteine (M00021)
Formaldehyde assimilation, ribulose monophosphate pathway (M00345)
Citrate cycle, first carbon oxidation, oxaloacetate => 2-oxoglutarate (M00010)
Citrate cycle, second carbon oxidation, 2-oxoglutarate => oxaloacetate (M00011)
Glycolysis, core module involving three-carbon compounds (M00002)
Pentose phosphate pathway (Pentose phosphate cycle) (M00004)
PRPP biosynthesis, ribose-5P => PRPP (M00005)
Pentose phosphate pathway, oxidative phase, glucose-6P => ribulose-5P (M00006)
Glycolysis (Embden-Meyerhof pathway), glucose => pyruvate (M00001)
Pentose phosphate pathway, non-oxidative phase, fructose-6P => ribose-5P (M00007)
Citrate cycle (TCA cycle, Krebs cycle) (M00009)
Glycine cleavage system (M00621)
Phosphate acetyltransferase-acetate kinase pathway, acetyl-CoA => acetate (M00579)
Pyruvate oxidation, pyruvate => acetyl-CoA (M00307)
